Gut microbiome atlas model msp_0349: Tryptophan metabolism
Organism: Bacteroides sp. An19 & An51A & An269 & An279 & CAG:702 (metagenomic species pangenome msp_0349)
9 reactions.
The model file names no subsystems; reactions are grouped by the subsystem or pathway that their identifiers have in BiGG, VMH, KEGG or MetaCyc, so a group may be only a fragment of its pathway.

- H2O + L-Tryptophan => NH3 + Pyruvate + indol in the cytosol. L-Tryotophan indole-lyase (deaminating) (EC 4.1.99.1), no gene assigned.
- H2O + Formylanthranilate <=> Formate + H+ + Anthranilate in the cytosol. N-Formylanthranilate amidohydrolase (EC 3.5.1.9), no gene assigned.
- H2O + N-Formylkynurenine <=> Formate + H+ + L-Kynurenine in the cytosol. N-Formyl-L-kynurenine amidohydrolase (EC 3.5.1.9), no gene assigned.
- H2O + 5-Hydroxy-N-formylkynurenine <=> Formate + H+ + 5-Hydroxykynurenine in the cytosol. Aryl-formylamine amidohydrolase (EC 3.5.1.9), no gene assigned.
- H2O + NAD + Indoleacetaldehyde => NADH + 2 H+ + Indoleacetate in the cytosol. Indole-3-acetaldehyde:NAD+ oxidoreductase (EC 1.2.1.3), no gene assigned.
- 2 H2O + 3-Indoleacetonitrile <=> NH3 + Indoleacetate in the cytosol. 3-Indoleacetonitrile aminohydrolase (EC 3.5.5.1), no gene assigned.
- S-Adenosyl-L-methionine + N-Acetylserotonin => S-Adenosyl-homocysteine + H+ + Melatonin in the cytosol. S-Adenosyl-L-homocysteine:N-acetylserotonin O-methyltransferase (EC 2.1.1.4), no gene assigned.
- H2O + NAD + 5-Hydroxyindoleacetaldehyde => NADH + 2 H+ + 5-Hydroxyindoleacetate in the cytosol. 5-Hydroxyindoleacetaldehyde:NAD+ oxidoreductase (EC 1.2.1.3), no gene assigned.
- S-Adenosyl-L-methionine + 5-Hydroxyindoleacetate => S-Adenosyl-homocysteine + H+ + 5-Methoxyindoleacetate in the cytosol. S-Adenosyl-L-methionine:N-acetylserotonin O-methyltransferase (EC 2.1.1.4), no gene assigned.